Reactions with no subsystem in Citrobacter portucalensis (metagenomic species pangenome msp_0626) (part 3 of 3)
Subsystem of Gut microbiome atlas model msp_0626, a genome-scale metabolic model of Citrobacter portucalensis (metagenomic species pangenome msp_0626). It holds 459 reactions.

307. rxn07846, EC 4.6.1.-
   2 GTP <=> 2 PPi + cdiGMP  (cytosol)

308. 3-oxoacyl-[acyl-carrier-protein] reductase (n-C12:1) (rxn07987), EC 1.1.1.100
   NADPH + H+ + 3-oxo-cis-dodec-5-enoyl-[acyl-carrier protein] => NADP + (R)-3-hydroxy-cis-dodec-5-enoyl-[acyl-carrier protein]  (cytosol)

309. 3-oxoacyl-[acyl-carrier-protein] reductase (n-C14:1) (rxn07989), EC 1.1.1.100
   NADPH + H+ + 3-oxo-cis-myristol-7-eoyl-[acyl-carrier protein] => NADP + (R)-3-hydroxy-cis-myristol-7-eoyl-[acyl-carrier protein]  (cytosol)

310. 3-oxoacyl-[acyl-carrier-protein] reductase (n-C16:1) (rxn07991), EC 1.1.1.100
   NADPH + H+ + 3-oxo-cis-palm-9-eoyl-[acyl-carrier protein] => NADP + (R)-3-hydroxy-cis-palm-9-eoyl-[acyl-carrier protein]  (cytosol)

311. 3-oxoacyl-[acyl-carrier-protein] reductase (n-C18:0) (rxn07992), EC 1.1.1.100
   NADPH + H+ + 3-Oxooctadecanoyl-[acyl-carrier protein] => NADP + R-3-Hydroxyoctadecanoyl-acyl-carrierprotein-  (cytosol)

312. 3-oxoacyl-[acyl-carrier-protein] reductase (n-C18:1) (rxn07993), EC 1.1.1.100
   NADPH + H+ + 3-oxo-cis-vacc-11-enoyl-[acyl-carrier protein] => NADP + (R)-3-hydroxy-cis-vacc-11-enoyl-[acyl-carrier protein]  (cytosol)

313. 3-oxoacyl-[acyl-carrier-protein] reductase (n-C4:0) (rxn07994), EC 1.1.1.100
   NADPH + H+ + Acetoacetyl-ACP => NADP + (R)-3-Hydroxyacyl-[acyl-carrier protein]  (cytosol)

314. Arbutin 6-phosphate glucohydrolase (rxn08025), EC 3.2.1.86
   H2O + Arbutin-6P => D-glucose-6-phosphate + Quinol  (cytosol)

315. N-acetyl-D-galactosamine 1-phosphatase (periplasm) (rxn08035), EC 3.1.3.10
   H2O + N-Acetyl-D-galactosamine 1-phosphate => Phosphate + H+ + N-Acetyl-D-chondrosamine  (cytosol)

316. N-acetyl-D-glucosamine 1-phosphatase (periplasm) (rxn08038), EC 3.1.3.10
   H2O + N-Acetyl-D-glucosamine1-phosphate => Phosphate + H+ + N-Acetyl-D-glucosamine  (cytosol)

317. Biotin synthase (rxn08180), EC 2.8.1.6
   S-Adenosyl-L-methionine + S + Dethiobiotin => L-Methionine + H+ + BIOT + 5'-Deoxyadenosine  (cytosol)

318. diacylglycerol kinase (n-C12:0) (rxn08294), EC 2.7.1.107
   ATP + 1,2-Diacyl-sn-glycerol didodecanoyl => ADP + 1,2-didodecanoyl-sn-glycerol 3-phosphate  (cytosol)

319. diacylglycerol kinase (n-C14:0) (rxn08295), EC 2.7.1.107
   ATP + 1,2-Diacyl-sn-glycerol ditetradecanoyl => ADP + 1,2-ditetradecanoyl-sn-glycerol 3-phosphate  (cytosol)

320. diacylglycerol kinase (n-C14:1) (rxn08296), EC 2.7.1.107
   ATP + 1,2-Diacyl-sn-glycerol ditetradec-7-enoyl => ADP + 1,2-ditetradec-7-enoyl-sn-glycerol 3-phosphate  (cytosol)

321. diacylglycerol kinase (n-C16:0) (rxn08297), EC 2.7.1.107
   ATP + 1,2-Diacyl-sn-glycerol dihexadecanoyl => ADP + 1,2-dihexadecanoyl-sn-glycerol 3-phosphate  (cytosol)

322. diacylglycerol kinase (n-C16:1) (rxn08298), EC 2.7.1.107
   ATP + 1,2-Diacyl-sn-glycerol dihexadec-9-enoyl => ADP + 1,2-dihexadec-9-enoyl-sn-glycerol 3-phosphate  (cytosol)

323. diacylglycerol kinase (n-C18:0) (rxn08299), EC 2.7.1.107
   ATP + 1,2-Diacyl-sn-glycerol dioctadecanoyl => ADP + 1,2-dioctadecanoyl-sn-glycerol 3-phosphate  (cytosol)

324. diacylglycerol kinase (n-C18:1) (rxn08300), EC 2.7.1.107
   ATP + 1,2-Diacyl-sn-glycerol dioctadec-11-enoyl => ADP + 1,2-dioctadec-11-enoyl-sn-glycerol 3-phosphate  (cytosol)

325. enoyl-[acyl-carrier-protein] reductase (NADH) (n-C12:1) (rxn08386), EC 1.3.1.9
   NADH + H+ + trans-3-cis-5-dodecenoyl-[acyl-carrier protein] => NAD + cis-dodec-5-enoyl-[acyl-carrier protein]  (cytosol)

326. enoyl-[acyl-carrier-protein] reductase (NADPH) (n-C12:1) (rxn08387), EC 1.3.1.10
   NADPH + H+ + trans-3-cis-5-dodecenoyl-[acyl-carrier protein] => NADP + cis-dodec-5-enoyl-[acyl-carrier protein]  (cytosol)

327. enoyl-[acyl-carrier-protein] reductase (NADH) (n-C14:1) (rxn08390), EC 1.3.1.9
   NADH + H+ + trans-3-cis-7-myristoleoyl-[acyl-carrier protein] => NAD + Tetradecenoyl-ACP  (cytosol)

328. fatty-acyl-ACP hydrolase (rxn08435), EC 3.1.2.14
   H2O + Tetradecenoyl-ACP => H+ + ACP + tetradecenoate  (cytosol)

329. enoyl-[acyl-carrier-protein] reductase (NADPH) (n-C14:1) (rxn08391), EC 1.3.1.10
   NADPH + H+ + trans-3-cis-7-myristoleoyl-[acyl-carrier protein] => NADP + Tetradecenoyl-ACP  (cytosol)

330. enoyl-[acyl-carrier-protein] reductase (NADH) (n-C16:1) (rxn08394), EC 1.3.1.9
   NADH + H+ + trans-3-cis-9-palmitoleoyl-[acyl-carrier protein] => NAD + Hexadecenoyl-ACP  (cytosol)

331. fatty-acyl-ACP hydrolase (rxn08437), EC 3.1.2.14
   H2O + Hexadecenoyl-ACP => H+ + ACP + hexadecenoate  (cytosol)

332. enoyl-[acyl-carrier-protein] reductase (NADPH) (n-C16:1) (rxn08395), EC 1.3.1.10
   NADPH + H+ + trans-3-cis-9-palmitoleoyl-[acyl-carrier protein] => NADP + Hexadecenoyl-ACP  (cytosol)

333. enoyl-[acyl-carrier-protein] reductase (NADH) (n-C18:0) (rxn08396), EC 1.3.1.9
   NADH + H+ + trans-octadec-2-enoyl-[acyl-carrier protein] => NAD + Octadecanoyl-ACP  (cytosol)

334. enoyl-[acyl-carrier-protein] reductase (NADPH) (n-C18:0) (rxn08397), EC 1.3.1.10
   NADPH + H+ + trans-octadec-2-enoyl-[acyl-carrier protein] => NADP + Octadecanoyl-ACP  (cytosol)

335. enoyl-[acyl-carrier-protein] reductase (NADH) (n-C18:1) (rxn08398), EC 1.3.1.9
   NADH + H+ + trans-3-cis-11-vacceoyl-[acyl-carrier protein] => NAD + Octadecenoyl-ACP  (cytosol)

336. fatty-acyl-ACP hydrolase (rxn09455), EC 3.1.2.14
   H2O + Octadecenoyl-ACP => H+ + ACP + octadecenoate  (cytosol)

337. enoyl-[acyl-carrier-protein] reductase (NADPH) (n-C18:1) (rxn08399), EC 1.3.1.10
   NADPH + H+ + trans-3-cis-11-vacceoyl-[acyl-carrier protein] => NADP + Octadecenoyl-ACP  (cytosol)

338. fatty-acid-CoA ligase (decanoate transport via vectoral Co-A coupling) (rxn08448), EC 6.2.1.3
   ATP + CoA + H+ + Decanoate => PPi + AMP + Decanoyl-CoA  (cytosol)

339. fatty-acid-CoA ligase (hexanoate transport via vectoral Co-A coupling) (rxn08456), EC 6.2.1.3
   ATP + CoA + H+ + Hexanoate => PPi + AMP + Hexanoyl-CoA  (cytosol)

340. fatty-acid-CoA ligase (octanoate transport via vectoral Co-A coupling) (rxn08457), EC 6.2.1.3
   ATP + CoA + H+ + octanoate => PPi + AMP + Octanoyl-CoA  (cytosol)

341. Glycerophosphodiester phosphodiesterase (Glycerophosphoserine) (rxn08668), EC 3.1.4.46
   H2O + Glycerophosphoserine => L-Serine + Glycerol-3-phosphate  (cytosol)

342. 2,3-Dihydroxybenzoate:L-serine ligase (rxn01097), EC 6.3.2.14
   ATP + L-Serine + 2,3-Dihydroxybenzoate => ADP + Phosphate + H+ + 2,3-Dihydroxy-N-benzoyl-L-serine  (cytosol)

343. 2,3-Dihydroxybenzoate:L-serine ligase (rxn01098), EC 6.3.2.14
   ATP + L-Serine + 2,3-Dihydroxybenzoate => PPi + AMP + 2,3-Dihydroxy-N-benzoyl-L-serine  (cytosol)

344. Phosphatidylserine syntase (Ecoli) (rxn10111), EC 2.7.8.8
   L-Serine + CDP-diacylglycerol => CMP + phosphatidylserine (Ecoli)  (cytosol)

345. Phosphatidylserine decarboxylase (Ecoli) (rxn10110), EC 4.1.1.65
   H+ + phosphatidylserine (Ecoli) => CO2 + Phosphatidylethanolamine (Ecoli)  (cytosol)

346. Lysophospholipase L1 (2-acylglycerophosphoethanolamine, n-C12:0) (periplasm) (rxn08803), EC 3.1.1.5
   H2O + 1-Acyl-sn-glycero-3-phosphoethanolamine dodecanoyl => H+ + Glycerophosphoethanolamine + ddca  (cytosol)

347. Lysophospholipase L1 (2-acylglycerophosphoethanolamine, n-C14:0) (periplasm) (rxn08804), EC 3.1.1.5
   H2O + 1-Acyl-sn-glycero-3-phosphoethanolamine tetradecanoyl => H+ + Glycerophosphoethanolamine + Myristic acid  (cytosol)

348. Lysophospholipase L1 (2-acylglycerophosphoethanolamine, n-C14:1) (periplasm) (rxn08805), EC 3.1.1.5
   H2O + 1-Acyl-sn-glycero-3-phosphoethanolamine tetradec-7-enoyl => H+ + Glycerophosphoethanolamine + tetradecenoate  (cytosol)

349. Lysophospholipase L1 (2-acylglycerophosphoethanolamine, n-C16:0) (periplasm) (rxn08806), EC 3.1.1.5
   H2O + 1-Acyl-sn-glycero-3-phosphoethanolamine hexadecanoyl => H+ + Palmitate + Glycerophosphoethanolamine  (cytosol)

350. Lysophospholipase L1 (2-acylglycerophosphoethanolamine, n-C16:1) (periplasm) (rxn08807), EC 3.1.1.5
   H2O + 1-Acyl-sn-glycero-3-phosphoethanolamine hexadec-9-enoyl => H+ + Glycerophosphoethanolamine + hexadecenoate  (cytosol)

351. Lysophospholipase L1 (2-acylglycerophosphoethanolamine, n-C18:0) (periplasm) (rxn08808), EC 3.1.1.5
   H2O + H+ + L-2-Lysophosphatidylethanolamine => Glycerophosphoethanolamine + ocdca  (cytosol)

352. Lysophospholipase L1 (2-acylglycerophosphoethanolamine, n-C18:1) (periplasm) (rxn08809), EC 3.1.1.5
   H2O + L-2-Lysophosphatidylethanolamine => H+ + Glycerophosphoethanolamine + octadecenoate  (cytosol)

353. Lysophospholipase L1 (2-acylglycerophosphoglycerol, n-C12:0) (periplasm) (rxn08810), EC 3.1.1.5
   H2O + 1-Acyl-sn-glycero-3-phosphoglycerol dodecanoyl => H+ + ddca + Glycerophosphoglycerol  (cytosol)

354. Glycerophosphodiester phosphodiesterase (Glycerophosphoglycerol) (rxn08669), EC 3.1.4.46
   H2O + Glycerophosphoglycerol => Glycerol-3-phosphate + Glycerol  (cytosol)

355. Lysophospholipase L1 (2-acylglycerophosphoglycerol, n-C14:0) (periplasm) (rxn08811), EC 3.1.1.5
   H2O + 1-Acyl-sn-glycero-3-phosphoglycerol tetradecanoyl => H+ + Glycerophosphoglycerol + Myristic acid  (cytosol)

356. Lysophospholipase L1 (2-acylglycerophosphoglycerol, n-C14:1) (periplasm) (rxn08812), EC 3.1.1.5
   H2O + 1-Acyl-sn-glycero-3-phosphoglycerol tetradec-7-enoyl => H+ + Glycerophosphoglycerol + tetradecenoate  (cytosol)

357. Lysophospholipase L1 (2-acylglycerophosphoglycerol, n-C16:0) (periplasm) (rxn08813), EC 3.1.1.5
   H2O + 1-Acyl-sn-glycero-3-phosphoglycerol hexadecanoyl => H+ + Palmitate + Glycerophosphoglycerol  (cytosol)

358. Lysophospholipase L1 (2-acylglycerophosphoglycerol, n-C16:1) (periplasm) (rxn08814), EC 3.1.1.5
   H2O + 1-Acyl-sn-glycero-3-phosphoglycerol hexadec-9-enoyl => H+ + Glycerophosphoglycerol + hexadecenoate  (cytosol)

359. Lysophospholipase L1 (2-acylglycerophosphoglycerol, n-C18:0) (periplasm) (rxn08815), EC 3.1.1.5
   H2O + 1-Acyl-sn-glycero-3-phosphoglycerol octadecanoyl => H+ + ocdca + Glycerophosphoglycerol  (cytosol)

360. Lysophospholipase L1 (2-acylglycerophosphoglycerol, n-C18:1) (periplasm) (rxn08816), EC 3.1.1.5
   H2O + 1-Acyl-sn-glycero-3-phosphoglycerol octadec-11-enoyl => H+ + Glycerophosphoglycerol + octadecenoate  (cytosol)

361. Lysophospholipase L2 (2-acylglycerophosphotidate, n-C12:0) (rxn08817), EC 3.1.1.5
   H2O + 2-dodecanoyl-sn-glycerol 3-phosphate => H+ + Glycerol-3-phosphate + ddca  (cytosol)

362. Lysophospholipase L2 (2-acylglycerophosphotidate, n-C14:0) (rxn08818), EC 3.1.1.5
   H2O + 2-tetradecanoyl-sn-glycerol 3-phosphate => H+ + Glycerol-3-phosphate + Myristic acid  (cytosol)

363. Lysophospholipase L2 (2-acylglycerophosphotidate, n-C14:1) (rxn08819), EC 3.1.1.5
   H2O + 2-tetradec-7-enoyl-sn-glycerol 3-phosphate => H+ + Glycerol-3-phosphate + tetradecenoate  (cytosol)

364. Lysophospholipase L2 (2-acylglycerophosphotidate, n-C16:0) (rxn08820), EC 3.1.1.5
   H2O + 2-hexadecanoyl-sn-glycerol 3-phosphate => H+ + Glycerol-3-phosphate + Palmitate  (cytosol)

365. Lysophospholipase L2 (2-acylglycerophosphotidate, n-C16:1) (rxn08821), EC 3.1.1.5
   H2O + 2-hexadec-9-enoyl-sn-glycerol 3-phosphate => H+ + Glycerol-3-phosphate + hexadecenoate  (cytosol)

366. Lysophospholipase L2 (2-acylglycerophosphotidate, n-C18:0) (rxn08822), EC 3.1.1.5
   H2O + 2-octadecanoyl-sn-glycerol 3-phosphate => H+ + Glycerol-3-phosphate + ocdca  (cytosol)

367. Lysophospholipase L2 (2-acylglycerophosphotidate, n-C18:1) (rxn08823), EC 3.1.1.5
   H2O + 2-octadec-11-enoyl-sn-glycerol 3-phosphate => H+ + Glycerol-3-phosphate + octadecenoate  (cytosol)

368. Lysophospholipase L2 (2-acylglycerophosphoethanolamine, n-C12:0) (rxn08838), EC 3.1.1.5
   H2O + 2-Acyl-sn-glycero-3-phosphoethanolamine dodecanoyl => H+ + Glycerophosphoethanolamine + ddca  (cytosol)

369. Lysophospholipase L2 (2-acylglycerophosphoethanolamine, n-C14:0) (rxn08839), EC 3.1.1.5
   H2O + 2-Acyl-sn-glycero-3-phosphoethanolamine tetradecanoyl => H+ + Glycerophosphoethanolamine + Myristic acid  (cytosol)

370. Lysophospholipase L2 (2-acylglycerophosphoethanolamine, n-C14:1) (rxn08840), EC 3.1.1.5
   H2O + 2-Acyl-sn-glycero-3-phosphoethanolamine tetradec-7-enoyl => H+ + Glycerophosphoethanolamine + tetradecenoate  (cytosol)

371. Lysophospholipase L2 (2-acylglycerophosphoethanolamine, n-C16:0) (rxn08841), EC 3.1.1.5
   H2O + 2-Acyl-sn-glycero-3-phosphoethanolamine (n-C16:0) => H+ + Palmitate + Glycerophosphoethanolamine  (cytosol)

372. Lysophospholipase L2 (2-acylglycerophosphoethanolamine, n-C16:1) (rxn08842), EC 3.1.1.5
   H2O + 2-Acyl-sn-glycero-3-phosphoethanolamine hexadec-9-enoyl => H+ + Glycerophosphoethanolamine + hexadecenoate  (cytosol)

373. Lysophospholipase L2 (2-acylglycerophosphoethanolamine, n-C18:0) (rxn08843), EC 3.1.1.5
   H2O + 2-Acyl-sn-glycero-3-phosphoethanolamine (n-C18:0) => H+ + Glycerophosphoethanolamine + ocdca  (cytosol)

374. Lysophospholipase L2 (2-acylglycerophosphoethanolamine, n-C18:1) (rxn08844), EC 3.1.1.5
   H2O + 2-Acyl-sn-glycero-3-phosphoethanolamine octadec-11-enoyl => H+ + Glycerophosphoethanolamine + octadecenoate  (cytosol)

375. Lysophospholipase L2 (2-acylglycerophosphoglycerol, n-C12:0) (rxn08845), EC 3.1.1.5
   H2O + 2-Acyl-sn-glycero-3-phosphoglycerol dodecanoyl => H+ + ddca + Glycerophosphoglycerol  (cytosol)

376. Lysophospholipase L2 (2-acylglycerophosphoglycerol, n-C14:0) (rxn08846), EC 3.1.1.5
   H2O + 2-Acyl-sn-glycero-3-phosphoglycerol tetradecanoyl => H+ + Glycerophosphoglycerol + Myristic acid  (cytosol)

377. Lysophospholipase L2 (2-acylglycerophosphoglycerol, n-C14:1) (rxn08847), EC 3.1.1.5
   H2O + 2-Acyl-sn-glycero-3-phosphoglycerol tetradec-7-enoyl => H+ + Glycerophosphoglycerol + tetradecenoate  (cytosol)

378. Lysophospholipase L2 (2-acylglycerophosphoglycerol, n-C16:0) (rxn08848), EC 3.1.1.5
   H2O + 2-Acyl-sn-glycero-3-phosphoglycerol hexadecanoyl => H+ + Palmitate + Glycerophosphoglycerol  (cytosol)

379. Lysophospholipase L2 (2-acylglycerophosphoglycerol, n-C16:1) (rxn08849), EC 3.1.1.5
   H2O + 2-Acyl-sn-glycero-3-phosphoglycerol hexadec-9-enoyl => H+ + Glycerophosphoglycerol + hexadecenoate  (cytosol)

380. Lysophospholipase L2 (2-acylglycerophosphoglycerol, n-C18:0) (rxn08850), EC 3.1.1.5
   H2O + 2-Acyl-sn-glycero-3-phosphoglycerol octadecanoyl => H+ + ocdca + Glycerophosphoglycerol  (cytosol)

381. Lysophospholipase L2 (2-acylglycerophosphoglycerol, n-C18:1) (rxn08851), EC 3.1.1.5
   H2O + 2-Acyl-sn-glycero-3-phosphoglycerol octadec-11-enoyl => H+ + Glycerophosphoglycerol + octadecenoate  (cytosol)

382. Lysyl-tRNA synthetase (rxn08857), EC 6.1.1.6
   ATP + L-Lysine + H+ + tRNA(Lys) => PPi + AMP + L-Lysine-tRNA (Lys)  (cytosol)

383. murein L,D-carboxypeptidase (murein5px4p) (periplasm) (rxn08926), EC 3.4.17.13
   H2O + two disacharide linked murein units, pentapeptide crosslinked tetrapeptide (A2pm->D-ala) (middle of chain) <=> Ala-Ala + two disacharide linked murein units, tripeptide crosslinked tetrapeptide (A2pm->D-ala) (middle of chain)  (cytosol)

384. murein L,D-carboxypeptidase (murein5p5p) (periplasm) (rxn08928), EC 3.4.17.13
   H2O + two linked disacharide pentapeptide murein units (uncrosslinked, middle of chain) <=> Ala-Ala + two linked disacharide pentapeptide and tripeptide murein units (uncrosslinked, middle of chain)  (cytosol)

385. murein L,D-carboxypeptidase (murein5px3p) (periplasm) (rxn08930), EC 3.4.17.13
   H2O + two disacharide linked murein units, pentapeptide corsslinked tripeptide (A2pm->A2pm) (middle of chain) <=> Ala-Ala + two disacharide linked murein units, tripeptide crosslinked tripeptide (A2pm->A2pm) (middle of chain)  (cytosol)

386. Nucleoside triphosphate tripolyhydrolase (rxn09016), EC 3.1.5.1
   H2O + GTP => H+ + Guanosine + Triphosphate  (cytosol)

387. polyphosphate kinase (rxn09176), EC 2.7.4.1
   ATP + Phosphate + H+ <=> ADP + PPi  (cytosol)

388. Sulfate adenyltransferase (rxn09240), EC 2.7.7.4
   H2O + ATP + GTP + Sulfate => Phosphate + PPi + GDP + APS  (cytosol)

389. L-sorbitol dehydrogenase (L-sorbose-producing) (rxn09395), EC 1.1.1.14
   NADH + H+ + L-Sorbose => NAD + D-Gulitol  (cytosol)

390. 1,4-alpha-glucan branching enzyme (rxn09399), EC 2.4.1.18
   Amylose <=> Glycogen  (cytosol)

391. cpd00155 phosphorylase (rxn05740), EC 2.4.1.1
   Phosphate + H+ + Glycogen <=> Glucose-1-phosphate + glycogen(n-1)  (cytosol)

392. glycogen phosphorylase (rxn10363), EC 2.4.1.1
   Phosphate + H+ + branching glycogen <=> Glucose-1-phosphate + glycogen(n-1)branch  (cytosol)

393. glycogen synthase (ADPGlc) (rxn08615), EC 2.4.1.21
   ADPglucose + glycogen(n-1) <=> ADP + Glycogen  (cytosol)

394. 1,4-alpha-glucan branching enzyme (glycogen -> bglycogen) (rxn08605), EC 2.4.1.18
   Glycogen <=> branching glycogen  (cytosol)

395. glycogen synthase (UDPGlc) (rxn09398), EC 2.4.1.11
   UDP-glucose + glycogen(n-1) <=> UDP + Glycogen  (cytosol)

396. glutamate-5-semialdehyde dehydrogenase (rxn09412), EC 1.2.1.41
   NADH + L-Glutamyl 5-phosphate <=> NAD + Phosphate + L-Glutamate5-semialdehyde  (cytosol)

397. fatty-acid--CoA ligase (n-C26:0), peroxisomal (rxn09445), EC 6.2.1.3
   ATP + CoA + H+ + hexacosanoate => PPi + AMP + Hexacosanoyl-CoA  (cytosol)

398. fatty-acid--CoA ligase (n-C24:0), peroxisomal (rxn09446), EC 6.2.1.3
   ATP + CoA + H+ + tetracosanoate => PPi + AMP + Lignoceroyl-CoA  (cytosol)

399. fatty-acyl-ACP hydrolase (rxn09454), EC 3.1.2.14
   H2O + Octadecynoyl-ACP => H+ + ACP + octadecynoate  (cytosol)

400. fatty-acid--CoA ligase (octadecynoate) (rxn09447), EC 6.2.1.3
   ATP + CoA + H+ + octadecynoate => PPi + AMP + Octadecynoyl-CoA  (cytosol)

401. biotin synthase (rxn09531), EC 2.8.1.6
   S + Dethiobiotin => 2 H+ + BIOT  (cytosol)

402. 4-amino-5-hydroxymethyl-2-methylpyrimidine synthetase (rxn09633)
   AIR => Phosphate + Glycolaldehyde + Toxopyrimidine  (cytosol)

403. dihydroxy-acid dehydratase (2,3-dihydroxy-3-methylpentanoate) (rxn09889), EC 4.2.1.9
   2,3-Dihydroxy-3-methylvalerate => H2O + (R)-2-Oxo-3-methylpentanoate  (cytosol)

404. alpha-amylase (rxn09952), EC 3.2.1.1
   Starch <=> Dextrin  (cytosol)

405. alpha-N-arabinofuranosidase (rxn09988), EC 3.2.1.55
   2 H2O + Arabinan <=> 3 L-Arabinose  (cytosol)

406. Salicin 6-phosphate glucohydrolase (rxn09992), EC 3.2.1.86
   H2O + Salicin-6P => D-glucose-6-phosphate + Saligenin  (cytosol)

407. xylan 1,4-beta-xylosidase (rxn09995), EC 3.2.1.37
   H2O + 1,4-beta-D-Xylan <=> Xylose  (cytosol)

408. fatty-acid--CoA ligase (Iso-C16:1) (rxn10019), EC 6.2.1.3
   ATP + CoA + Fatty acid (Iso-C16:1) => PPi + AMP + Iso-C16:1 CoA  (cytosol)

409. fatty-acid--CoA ligase (anteiso-C17:1) (rxn10020), EC 6.2.1.3
   ATP + CoA + Fatty acid (Anteiso-C17:1) => PPi + AMP + Anteiso-C17:1 CoA  (cytosol)

410. fatty-acid--CoA ligase (Iso-C17:1) (rxn10021), EC 6.2.1.3
   ATP + CoA + Fatty acid (Iso-C17:1) => PPi + AMP + Iso-C17:1 CoA  (cytosol)

411. dCMP deaminase (CMP) (rxn10054), EC 3.5.4.12
   H2O + CMP + H+ => NH3 + UMP  (cytosol)

412. NAD kinase (GTP) (rxn10056), EC 2.7.1.23
   NAD + GTP => NADP + GDP  (cytosol)

413. NAD kinase (dGTP) (rxn10058), EC 2.7.1.23
   NAD + dGTP => NADP + dGDP  (cytosol)

414. NAD kinase (dTTP) (rxn10060), EC 2.7.1.23
   NAD + TTP => NADP + dTDP  (cytosol)

415. cob(I)alamin adenosyltransferase (rxn10091), EC 2.5.1.17
   H2O + ATP + Cbl <=> Phosphate + PPi + Calomide  (cytosol)

416. CDP-glycerol:poly(glycerophosphate) glycerophosphotransferase (rxn10192), EC 2.7.8.12
   45 CDPglycerol + N-Acetyl-beta-D-mannosaminyl-1,4-N-acetyl-D- glucosaminyldiphosphoundecaprenol => 45 CMP + Prenol-45n teichoic acid  (cytosol)

417. Teichoic acid (unsubstituted) export (rxn10194), EC 3.6.3.40
   Prenol-45n teichoic acid + Peptidoglycan polymer (n-1 subunits) => Undecaprenylphosphate + glycerol teichoic acid (n=45), linked, unsubstituted  (cytosol)

418. isoheptadecanoyl-phosphatidylserine decarboxylase (rxn10232), EC 4.1.1.65
   CO2 + Diisoheptadecanoylphosphatidylethanolamine => 2 H+ + Diisoheptadecanoylphosphatidylserine  (cytosol)

419. anteisoheptadecanoyl-phosphatidylserine decarboxylase (rxn10233), EC 4.1.1.65
   CO2 + Dianteisoheptadecanoylphosphatidylethanolamine => 2 H+ + Dianteisoheptadecanoylphosphatidylserine  (cytosol)

420. isotetradecanoyl-phosphatidylserine decarboxylase (rxn10234), EC 4.1.1.65
   CO2 + Diisotetradecanoylphosphatidylethanolamine => 2 H+ + Diisotetradecanoylphosphatidylserine  (cytosol)

421. isopentadecanoyl-phosphatidylserine decarboxylase (rxn10235), EC 4.1.1.65
   CO2 + Diisopentadecanoylphosphatidylethanolamine => 2 H+ + Diisopentadecanoylphosphatidylserine  (cytosol)

422. anteisopentadecanoyl-phosphatidylserine decarboxylase (rxn10236), EC 4.1.1.65
   CO2 + Dianteisopentadecanoylphosphatidylethanolamine => 2 H+ + Dianteisopentadecanoylphosphatidylserine  (cytosol)

423. isohexadecanoyl-phosphatidylserine decarboxylase (rxn10237), EC 4.1.1.65
   CO2 + Diisohexadecanoylphosphatidylethanolamine => 2 H+ + Diisohexadecanoylphosphatidylserine  (cytosol)

424. isoheptadecanoyl-Diacylglycerol kinase (rxn10253), EC 2.7.1.107
   ATP + 1,2-Diisoheptadecanoyl-sn-glycerol => ADP + 1,2-diisoheptadecanoyl-sn-glycerol 3-phosphate  (cytosol)

425. anteisoheptadecanoyl-Diacylglycerol kinase (rxn10254), EC 2.7.1.107
   ATP + 1,2-Dianteisoheptadecanoyl-sn-glycerol => ADP + 1,2-dianteisoheptadecanoyl-sn-glycerol 3-phosphate  (cytosol)

426. isotetradecanoyl-Diacylglycerol kinase (rxn10255), EC 2.7.1.107
   ATP + 1,2-Diisotetradecanoyl-sn-glycerol => ADP + 1,2-diisotetradecanoyl-sn-glycerol 3-phosphate  (cytosol)

427. isopentadecanoyl-Diacylglycerol kinase (rxn10256), EC 2.7.1.107
   ATP + 1,2-Diisopentadecanoyl-sn-glycerol => ADP + 1,2-diisopentadecanoyl-sn-glycerol 3-phosphate  (cytosol)

428. anteisopentadecanoyl-Diacylglycerol kinase (rxn10257), EC 2.7.1.107
   ATP + 1,2-Dianteisopentadecanoyl-sn-glycerol => ADP + 1,2-dianteisopentadecanoyl-sn-glycerol 3-phosphate  (cytosol)

429. isohexadecanoyl-Diacylglycerol kinase (rxn10258), EC 2.7.1.107
   ATP + 1,2-Diisohexadecanoyl-sn-glycerol => ADP + 1,2-diisohexadecanoyl-sn-glycerol 3-phosphate  (cytosol)

430. palmitoyl-lipoteichoic acid synthesis (n=24), linked, unsubstituted (rxn10289), EC 2.7.8.12
   24 CDPglycerol + Diglucosyl-1,2 dipalmitoylglycerol => 24 CMP + Palmitoyllipoteichoic acid (n=24), linked, unsubstituted  (cytosol)

431. myristoyl-lipoteichoic acid synthesis (n=24), linked, unsubstituted (rxn10290), EC 2.7.8.12
   24 CDPglycerol + Diglucosyl-1,2 dimyristoylglycerol => 24 CMP + Myristoyllipoteichoic acid (n=24), linked, unsubstituted  (cytosol)

432. stearoyl-lipoteichoic acid synthesis (n=24), linked, unsubstituted (rxn10291), EC 2.7.8.12
   24 CDPglycerol + Diglucosyl-1,2 distearoylglycerol => 24 CMP + Stearoyllipoteichoic acid (n=24), linked, unsubstituted  (cytosol)

433. isoheptadecanoyl-lipoteichoic acid synthesis (n=24), linked, unsubstituted (rxn10292), EC 2.7.8.12
   24 CDPglycerol + Diglucosyl-1,2 diisoheptadecanoylglycerol => 24 CMP + Isoheptadecanoyllipoteichoic acid (n=24), linked, unsubstituted  (cytosol)

434. anteisoheptadecanoyl-lipoteichoic acid synthesis (n=24), linked, unsubstituted (rxn10293), EC 2.7.8.12
   24 CDPglycerol + Diglucosyl-1,2 dianteisoheptadecanoylglycerol => 24 CMP + Anteisoheptadecanoyllipoteichoic acid (n=24), linked, unsubstituted  (cytosol)

435. isotetradecanoyl-lipoteichoic acid synthesis (n=24), linked, unsubstituted (rxn10294), EC 2.7.8.12
   24 CDPglycerol + Diglucosyl-1,2 diisotetradecanoylglycerol => 24 CMP + Isotetradecanoyllipoteichoic acid (n=24), linked, unsubstituted  (cytosol)

436. isopentadecanoyl-lipoteichoic acid synthesis (n=24), linked, unsubstituted (rxn10295), EC 2.7.8.12
   24 CDPglycerol + Diglucosyl-1,2 diisopentadecanoylglycerol => 24 CMP + Isopentadecanoyllipoteichoic acid (n=24), linked, unsubstituted  (cytosol)

437. anteisopentadecanoyl-lipoteichoic acid synthesis (n=24), linked, unsubstituted (rxn10296), EC 2.7.8.12
   24 CDPglycerol + Diglucosyl-1,2 dianteisopentadecanoylglycerol => 24 CMP + Anteisopentadecanoyllipoteichoic acid (n=24), linked, unsubstituted  (cytosol)

438. isohexadecanoyl-lipoteichoic acid synthesis (n=24), linked, unsubstituted (rxn10297), EC 2.7.8.12
   24 CDPglycerol + Diglucosyl-1,2 diisohexadecanoylglycerol => 24 CMP + Isohexadecanoyllipoteichoic acid (n=24), linked, unsubstituted  (cytosol)

439. fatty-acid--CoA ligase (Iso-C14:0) (rxn10404), EC 6.2.1.3
   ATP + CoA + H+ + fa1 => PPi + AMP + Iso-C14:0 CoA  (cytosol)

440. fatty-acid--CoA ligase (anteiso-C15:0) (rxn10405), EC 6.2.1.3
   ATP + CoA + H+ + fa4 => PPi + AMP + Anteiso-C15:0 CoA  (cytosol)

441. fatty-acid--CoA ligase (Iso-C15:0) (rxn10406), EC 6.2.1.3
   ATP + CoA + H+ + fa3 => PPi + AMP + Iso-C15:0 CoA  (cytosol)

442. fatty-acid--CoA ligase (Iso-C16:0) (rxn10407), EC 6.2.1.3
   ATP + CoA + H+ + fa6 => PPi + AMP + Iso-C16:0 CoA  (cytosol)

443. fatty-acid--CoA ligase (anteiso-C17:0) (rxn10408), EC 6.2.1.3
   ATP + CoA + H+ + fa12 => PPi + AMP + Anteiso-C17:0 CoA  (cytosol)

444. fatty-acid--CoA ligase (Iso-C17:0) (rxn10409), EC 6.2.1.3
   ATP + CoA + H+ + fa11 => PPi + AMP + Iso-C17:0 CoA  (cytosol)

445. S-Adenosyl-L-methionine:tRNA (uracil-5-)-methyltransferase (rxn11547), EC 2.1.1.35
   S-Adenosyl-L-methionine + tRNA uridine => S-Adenosyl-homocysteine + H+ + tRNA containing thymine  (cytosol)

446. S-Adenosyl-L-methionine:tRNA (guanine-N1-)-methyltransferase (rxn11548), EC 2.1.1.31
   S-Adenosyl-L-methionine + tRNA guanine => S-Adenosyl-homocysteine + H+ + tRNA containing N1-methylguanine  (cytosol)

447. S-Adenosyl-L-methionine:tRNA (guanine-N7-)-methyltransferase (rxn11550), EC 2.1.1.33
   S-Adenosyl-L-methionine + tRNA guanine => S-Adenosyl-homocysteine + tRNA containing N7-methylguanine  (cytosol)

448. S-Adenosyl-L-methionine:tRNA (uracil-5-)-methyltransferase (rxn11951), EC 2.1.1.35
   S-Adenosyl-L-methionine + tRNA UpsiC => S-Adenosyl-homocysteine + H+ + tRNA TpsiC  (cytosol)

449. ferrochelatase (rxn12218)
   Fe2+ + Protoporphyrin <=> Heme + 2 H+  (cytosol)

450. adenine phosphoribosyltransferase (rxn12778), EC 2.4.2.7
   PPi + AICAR <=> PRPP + C04051  (cytosol)

451. 3-Hydroxybutyryl-CoA-hydratase (rxn13420)
   H2O + Crotonyl-CoA <=> 3-Hydroxybutyryl-CoA  (cytosol)

452. 3-Hydroxybutyryl-CoA-reductase (rxn13421)
   NAD + 3-Hydroxybutyryl-CoA <=> NADH + H+ + Acetoacetyl-CoA  (cytosol)

453. ferredoxin-NADP reductase (rxn13705), EC 1.18.1.2
   NADP + H+ + ferrodoxin (reduced form 4:2) <=> NADPH + ferrodoxin (oxidized form 4:2)  (cytosol)

454. proline oxidase (rxn13741), EC 1.5.1.2
   L-Proline + Ubiquinone-8 => H+ + 1-Pyrroline-5-carboxylate + Ubiquinol-8  (cytosol)

455. Peptidoglycan subunit synthesis (rxn13936)
   2 Undecaprenyl-diphospho-N-acetylmuramoyl--N-acetylglucosamine-L-ala-D-glu-meso-2-6-diaminopimeloyl-D-ala-D-ala => 2 H+ + 2 Bactoprenyl diphosphate + two linked disacharide pentapeptide murein units (uncrosslinked, middle of chain)  (cytosol)

456. ATP:N-acetyl-D-hexosamine 1-phosphotransferase (rxn14093), EC 2.7.1.162
   ATP + N-Acetyl-D-hexosamine <=> ADP + N-Acetyl-alpha-D-hexosamine 1-phosphate  (cytosol)

457. [enzyme]-S-sulfanylcysteine:tRNA-uridine sulfurtransferase(ATP-hydrolysing) (rxn14132), EC 2.8.1.4
   ATP + tRNA uridine + C15812 <=> PPi + AMP + C15811 + tRNA containing s2U  (cytosol)

458. ATP:[protein]-L-tyrosine O-phosphotransferase (receptor-type) (rxn06181), EC 2.7.10.1, 2.7.10.2, 2.7.12.1, 2.7.12.2
   ATP + Protein tyrosine => ADP + Protein tyrosine phosphate  (cytosol)

459. Protein-tyrosine-phosphate phosphohydrolase (rxn06182), EC 3.1.3.48
   H2O + Protein tyrosine phosphate => Phosphate + H+ + Protein tyrosine  (cytosol)